# Metabolic pathways - Candidatus Methylopumilus rimovensis (part 3 of 3)
KEGG pathway mrk01100
Organism: Candidatus Methylopumilus rimovensis (Prokaryotes > Bacteria > Betaproteobacteria > Methylopumilus)
Projected from a reference pathway through KEGG orthologs, so not all of it need apply to this organism.
Only part of this genome's gene assignments is listed here.

Further reactions
  Aminoimidazole ribotide <=> 4-Amino-2-methyl-5-(phosphooxymethyl)pyrimidine. Aminoimidazole ribotide + S-Adenosyl-L-methionine <=> 4-Amino-2-methyl-5-(phosphooxymethyl)pyrimidine + 5'-Deoxyadenosine + L-Methionine + Formate + CO (R03472, EC 4.1.99.17). Catalysed by phosphomethylpyrimidine synthase: thiC (FIT61_00470).
  Thiamin monophosphate <=> Thiamin diphosphate. ATP + Thiamin monophosphate <=> ADP + Thiamin diphosphate (R00617, EC 2.7.4.16). Catalysed by thiamine-monophosphate kinase: thiL (FIT61_01640).
  Demethylmenaquinol <=> Menaquinol. Demethylmenaquinol + S-Adenosyl-L-methionine <=> Menaquinol + S-Adenosyl-L-homocysteine (R09736, EC 2.1.1.163). Catalysed by demethylmenaquinone methyltransferase / 2-methoxy-6-polyprenyl-1,4-benzoquinol methylase: FIT61_01905.
  2-Polyprenyl-6-hydroxyphenol <=> 2-Polyprenyl-6-methoxyphenol. 2-Polyprenyl-6-hydroxyphenol + S-Adenosyl-L-methionine <=> 2-Polyprenyl-6-methoxyphenol + S-Adenosyl-L-homocysteine (R08769, EC 2.1.1.222). Catalysed by 2-polyprenyl-6-hydroxyphenyl methylase / 3-demethylubiquinone-9 3-methyltransferase: ubiG (FIT61_02930).
  2-Methoxy-6-all-trans-polyprenyl-1,4-benzoquinol <=> 5-Methoxy-2-methyl-3-(all-trans-polyprenyl)benzene-1,4-diol. S-Adenosyl-L-methionine + 2-Methoxy-6-all-trans-polyprenyl-1,4-benzoquinol <=> S-Adenosyl-L-homocysteine + 5-Methoxy-2-methyl-3-(all-trans-polyprenyl)benzene-1,4-diol (R09737, EC 2.1.1.201). Catalysed by demethylmenaquinone methyltransferase / 2-methoxy-6-polyprenyl-1,4-benzoquinol methylase: FIT61_01905.
  3-Demethylubiquinol <=> Ubiquinol. S-Adenosyl-L-methionine + 3-Demethylubiquinol <=> S-Adenosyl-L-homocysteine + Ubiquinol (R12657, EC 2.1.1.64). Catalysed by 2-polyprenyl-6-hydroxyphenyl methylase / 3-demethylubiquinone-9 3-methyltransferase: ubiG.
  L-Homocysteine <=> L-Methionine. 5-Methyltetrahydrofolate + L-Homocysteine <=> Tetrahydrofolate + L-Methionine (R00946, EC 2.1.1.13). Catalysed by 5-methyltetrahydrofolate--homocysteine methyltransferase: metH (FIT61_00570).
  (Z)-But-2-ene-1,2,3-tricarboxylate <=> (2S,3R)-3-Hydroxybutane-1,2,3-tricarboxylate. (2S,3R)-3-Hydroxybutane-1,2,3-tricarboxylate <=> (Z)-But-2-ene-1,2,3-tricarboxylate + H2O (R04425, EC 4.2.1.99). Catalysed by aconitate hydratase 2 / 2-methylisocitrate dehydratase: acnB.
  L-Leucine <=> 4-Methyl-2-oxopentanoate. L-Leucine + 2-Oxoglutarate <=> 4-Methyl-2-oxopentanoate + L-Glutamate (R01090, EC 2.6.1.42). Catalysed by branched-chain amino acid aminotransferase: FIT61_01730.
  D-Mannose 6-phosphate <=> D-Mannose 1-phosphate (R01818, EC 5.4.2.8). Catalysed by phosphomannomutase / phosphoglucomutase: FIT61_04135.
  4-(Cytidine 5'-diphospho)-2-C-methyl-D-erythritol <=> 2-Phospho-4-(cytidine 5'-diphospho)-2-C-methyl-D-erythritol. 4-(Cytidine 5'-diphospho)-2-C-methyl-D-erythritol + ATP <=> 2-Phospho-4-(cytidine 5'-diphospho)-2-C-methyl-D-erythritol + ADP (R05634, EC 2.7.1.148). Catalysed by 4-diphosphocytidyl-2-C-methyl-D-erythritol kinase: ispE (FIT61_01850).
  2-C-Methyl-D-erythritol 2,4-cyclodiphosphate <=> 1-Hydroxy-2-methyl-2-butenyl 4-diphosphate. 2-C-Methyl-D-erythritol 2,4-cyclodiphosphate + 2 Reduced ferredoxin <=> 1-Hydroxy-2-methyl-2-butenyl 4-diphosphate + H2O + 2 Oxidized ferredoxin (R08689, EC 1.17.7.1). Catalysed by (E)-4-hydroxy-3-methylbut-2-enyl-diphosphate synthase: ispG (FIT61_02825).
  2-C-Methyl-D-erythritol 2,4-cyclodiphosphate <=> 1-Hydroxy-2-methyl-2-butenyl 4-diphosphate. 1-Hydroxy-2-methyl-2-butenyl 4-diphosphate + H2O + Oxidized flavodoxin <=> 2-C-Methyl-D-erythritol 2,4-cyclodiphosphate + Reduced flavodoxin (R10859, EC 1.17.7.3). Catalysed by (E)-4-hydroxy-3-methylbut-2-enyl-diphosphate synthase: ispG.
  1-Hydroxy-2-methyl-2-butenyl 4-diphosphate <=> Isopentenyl diphosphate. 1-Hydroxy-2-methyl-2-butenyl 4-diphosphate + 2 Reduced ferredoxin + 2 H+ <=> Isopentenyl diphosphate + 2 Oxidized ferredoxin + H2O (R05884, EC 1.17.7.4). Catalysed by 4-hydroxy-3-methylbut-2-en-1-yl diphosphate reductase: ispH (FIT61_00605).
  N-Acetyl-L-glutamate <=> N-Acetyl-L-glutamate 5-phosphate. ATP + N-Acetyl-L-glutamate <=> ADP + N-Acetyl-L-glutamate 5-phosphate (R02649, EC 2.7.2.8). Catalysed by acetylglutamate kinase: argB (FIT61_01395).
  N-Acetyl-L-glutamate 5-phosphate <=> N-Acetyl-L-glutamate 5-semialdehyde. N-Acetyl-L-glutamate 5-semialdehyde + Orthophosphate + NADP+ <=> N-Acetyl-L-glutamate 5-phosphate + NADPH + H+ (R03443, EC 1.2.1.38). Catalysed by N-acetyl-gamma-glutamyl-phosphate reductase: FIT61_00215.
  Anthraniloyl-CoA <=> 2-Methylquinolin-4-ol. Anthraniloyl-CoA + 2 Malonyl-CoA <=> 2-Methylquinolin-4-ol + 3 CO2 + 3 CoA (R12049, EC 2.3.1.-). Catalysed by acyl carrier protein: acpP (FIT61_03310).
  3-Methyl-2-oxobutanoic acid <=> 2-Dehydropantoate. 5,10-Methylenetetrahydrofolate + 3-Methyl-2-oxobutanoic acid + H2O <=> Tetrahydrofolate + 2-Dehydropantoate (R01226, EC 2.1.2.11). Catalysed by 3-methyl-2-oxobutanoate hydroxymethyltransferase: panB (FIT61_01695).
  Pantetheine 4'-phosphate <=> Dephospho-CoA. ATP + Pantetheine 4'-phosphate <=> Diphosphate + Dephospho-CoA (R03035, EC 2.7.7.3). Catalysed by pantetheine-phosphate adenylyltransferase: coaD (FIT61_01950).
  Acetate <=> Acetyl-CoA. ATP + Acetate + CoA <=> AMP + Diphosphate + Acetyl-CoA (R00235, EC 6.2.1.1). Catalysed by acetyl-CoA synthetase: acs (FIT61_03805).
  10-Formyltetrahydrofolate <=> 5,10-Methenyltetrahydrofolate. 5,10-Methenyltetrahydrofolate + H2O <=> 10-Formyltetrahydrofolate + H+ (R01655, EC 3.5.4.9). Catalysed by methylenetetrahydrofolate dehydrogenase (NADP+) / methenyltetrahydrofolate cyclohydrolase: folD (FIT61_00290).
  5,10-Methenyltetrahydrofolate <=> 5,10-Methylenetetrahydrofolate. 5,10-Methylenetetrahydrofolate + NADP+ <=> 5,10-Methenyltetrahydrofolate + NADPH (R01220, EC 1.5.1.5). Catalysed by methylenetetrahydrofolate dehydrogenase (NADP+) / methenyltetrahydrofolate cyclohydrolase: folD.
  5,10-Methylenetetrahydrofolate <=> 5-Methyltetrahydrofolate. 5-Methyltetrahydrofolate + NAD+ <=> 5,10-Methylenetetrahydrofolate + NADH + H+ (R07168, EC 1.5.1.54). Catalysed by methylenetetrahydrofolate reductase (NADH): metF (FIT61_06310).
  Orotate + 5-Phospho-alpha-D-ribose 1-diphosphate <=> Orotidine 5'-phosphate. Orotidine 5'-phosphate + Diphosphate <=> Orotate + 5-Phospho-alpha-D-ribose 1-diphosphate (R01870, EC 2.4.2.10). Catalysed by orotate phosphoribosyltransferase: pyrE (FIT61_00705).
  Orotidine 5'-phosphate <=> UMP. Orotidine 5'-phosphate <=> UMP + CO2 (R00965, EC 4.1.1.23). Catalysed by orotidine-5'-phosphate decarboxylase: pyrF (FIT61_03975).
  L-Threonine <=> 2-Oxobutanoate. L-Threonine <=> 2-Oxobutanoate + Ammonia (R00996, EC 4.3.1.19). Catalysed by threonine dehydratase: ilvA (FIT61_06360).
  7,8-Dihydroneopterin 3'-triphosphate <=> 6-Pyruvoyltetrahydropterin. 7,8-Dihydroneopterin 3'-triphosphate <=> 6-Pyruvoyltetrahydropterin + Triphosphate (R04286, EC 4.2.3.12). Catalysed by 6-pyruvoyltetrahydropterin/6-carboxytetrahydropterin synthase: queD.
  L-Serine <=> O-Acetyl-L-serine. L-Serine + Acetyl-CoA <=> O-Acetyl-L-serine + CoA (R00586, EC 2.3.1.30). Catalysed by serine O-acetyltransferase: cysE (FIT61_02255).
  dTDP <=> dTTP. ATP + dTDP <=> ADP + dTTP (R02093, EC 2.7.4.6). Catalysed by nucleoside-diphosphate kinase: FIT61_02815.
  1-(2-Carboxyphenylamino)-1-deoxy-D-ribulose 5-phosphate <=> Indoleglycerol phosphate. 1-(2-Carboxyphenylamino)-1-deoxy-D-ribulose 5-phosphate <=> Indoleglycerol phosphate + CO2 + H2O (R03508, EC 4.1.1.48). Catalysed by indole-3-glycerol phosphate synthase: trpC (FIT61_00765).
  L-Tyrosine <=> 3-(4-Hydroxyphenyl)pyruvate. L-Tyrosine + 2-Oxoglutarate <=> 3-(4-Hydroxyphenyl)pyruvate + L-Glutamate (R00734, EC 2.6.1.9). Catalysed by histidinol-phosphate aminotransferase: FIT61_05980.
  L-Serine <=> Pyruvate. L-Serine <=> Pyruvate + Ammonia (R00220, EC 4.3.1.19). Catalysed by threonine dehydratase: ilvA.
  8-Amino-7-(carboxyamino)nonanoate <=> Dethiobiotin. 8-Amino-7-(carboxyamino)nonanoate + ATP <=> Dethiobiotin + ADP + Orthophosphate (R12934, EC 6.3.3.3). Catalysed by dethiobiotin synthetase: bioD.
  dTDP-glucose <=> dTDP-4-oxo-6-deoxy-D-glucose. dTDP-glucose <=> dTDP-4-oxo-6-deoxy-D-glucose + H2O (R06513, EC 4.2.1.46). Catalysed by dTDP-glucose 4,6-dehydratase: rfbB (FIT61_02605).
  L-Arginine <=> Agmatine. L-Arginine <=> Agmatine + CO2 (R00566, EC 4.1.1.19). Catalysed by arginine decarboxylase: FIT61_04010.
  3-Deoxy-D-manno-octulosonate <=> CMP-3-deoxy-D-manno-octulosonate. CTP + 3-Deoxy-D-manno-octulosonate <=> Diphosphate + CMP-3-deoxy-D-manno-octulosonate (R03351, EC 2.7.7.38). Catalysed by 3-deoxy-manno-octulosonate cytidylyltransferase (CMP-KDO synthetase): kdsB (FIT61_04840).
  D-Ribulose 5-phosphate + Formaldehyde <=> D-arabino-Hex-3-ulose 6-phosphate (R05338, EC 4.1.2.43). Catalysed by 3-hexulose-6-phosphate synthase: hxlA (FIT61_03010).
  Sulfate <=> Adenylyl sulfate. ATP + Sulfate <=> Diphosphate + Adenylyl sulfate (R00529, EC 2.7.7.4). Catalysed by sulfate adenylyltransferase subunit 1: FIT61_03620; sulfate adenylyltransferase subunit 2: cysD (FIT61_03615).
  Dihydrolipoylprotein <=> Lipoylprotein. Dihydrolipoylprotein + NAD+ <=> Lipoylprotein + NADH + H+ (R03815, EC 1.8.1.4). Catalysed by dihydrolipoyl dehydrogenase: lpdA.
  dTDP-4-dehydro-beta-L-rhamnose <=> dTDP-L-rhamnose. dTDP-L-rhamnose + NADP+ <=> dTDP-4-dehydro-beta-L-rhamnose + NADPH + H+ (R02777, EC 1.1.1.133). Catalysed by dTDP-4-dehydrorhamnose reductase: rfbD (FIT61_02610).
  Chorismate <=> Prephenate (R01715, EC 5.4.99.5). Catalysed by chorismate mutase / prephenate dehydratase: pheA (FIT61_03660).
  Prephenate <=> Phenylpyruvate. Prephenate <=> Phenylpyruvate + H2O + CO2 (R01373, EC 4.2.1.51). Catalysed by chorismate mutase / prephenate dehydratase: pheA.
  Phenylpyruvate <=> L-Phenylalanine. L-Phenylalanine + 2-Oxoglutarate <=> Phenylpyruvate + L-Glutamate (R00694, EC 2.6.1.9). Catalysed by histidinol-phosphate aminotransferase: FIT61_05980.
  CDP-diacylglycerol <=> Phosphatidylserine. CDP-diacylglycerol + L-Serine <=> CMP + Phosphatidylserine (R01800, EC 2.7.8.8). Catalysed by CDP-diacylglycerol---serine O-phosphatidyltransferase: pssA (FIT61_01565).
  L-Arogenate <=> L-Phenylalanine. L-Arogenate <=> L-Phenylalanine + H2O + CO2 (R00691, EC 4.2.1.51). Catalysed by chorismate mutase / prephenate dehydratase: pheA.
  D-Glucose 1-phosphate <=> D-Glucose 6-phosphate (R08639, EC 5.4.2.2). Catalysed by phosphomannomutase / phosphoglucomutase: FIT61_04135.
  Ubiquinone + NADH + H+ => Ubiquinol + NAD+. Ubiquinone + NADH + H+ + 4 H+ <=> Ubiquinol + NAD+ + 4 H+ (R11945, EC 7.1.1.2). Catalysed by NADH-quinone oxidoreductase subunit A: FIT61_04540; NADH-quinone oxidoreductase subunit D: FIT61_04525; NADH-quinone oxidoreductase subunit H: nuoH (FIT61_04510); NADH-quinone oxidoreductase subunit I: nuoI (FIT61_04505); NADH-quinone oxidoreductase subunit K: nuoK (FIT61_04495); NADH-quinone oxidoreductase subunit L: nuoL (FIT61_04490); NADH-quinone oxidoreductase subunit N: nuoN (FIT61_04480).
  2-Oxoadipate <=> Glutaryl-CoA. 2-Oxoadipate + CoA + NAD+ <=> Glutaryl-CoA + CO2 + NADH + H+ (R01933, EC 1.2.1.-). Catalysed by dihydrolipoyl dehydrogenase: lpdA.
  Malonyl-[acyl-carrier protein] + Hexadecanoyl-[acp] <=> 3-Oxostearoyl-[acp]. Hexadecanoyl-[acp] + Malonyl-[acyl-carrier protein] <=> 3-Oxostearoyl-[acp] + Acyl-carrier protein + CO2 (R07762, EC 2.3.1.179, 2.3.1.41). Catalysed by 3-oxoacyl-[acyl-carrier-protein] synthase I: fabB; 3-oxoacyl-[acyl-carrier-protein] synthase II: fabF.
  3-Oxostearoyl-[acp] <=> (3R)-3-Hydroxyoctadecanoyl-[acyl-carrier protein]. 3-Oxostearoyl-[acp] + NADPH + H+ <=> (3R)-3-Hydroxyoctadecanoyl-[acyl-carrier protein] + NADP+ (R07763, EC 1.1.1.100). Catalysed by 3-oxoacyl-[acyl-carrier protein] reductase: fabG.
  (3R)-3-Hydroxyoctadecanoyl-[acyl-carrier protein] <=> (2E)-Octadecenoyl-[acp]. (3R)-3-Hydroxyoctadecanoyl-[acyl-carrier protein] <=> (2E)-Octadecenoyl-[acp] + H2O (R07764, EC 2.3.1.-, 4.2.1.-). Catalysed by 3-hydroxyacyl-[acyl-carrier-protein] dehydratase: fabZ.
  L-Glutamate <=> L-Glutamine. L-Glutamine + H2O <=> L-Glutamate + Ammonia (R00256, EC 6.3.5.5). Catalysed by carbamoyl-phosphate synthase large subunit: carB; carbamoyl-phosphate synthase small subunit: carA.
  L-Glutamate <=> D-Glutamate (R00260, EC 5.1.1.3). Catalysed by glutamate racemase: FIT61_01720.
  Acetate <=> Acetyl adenylate. ATP + Acetate <=> Diphosphate + Acetyl adenylate (R00316, EC 6.2.1.1). Catalysed by acetyl-CoA synthetase: acs.
  Acetyl adenylate <=> Acetyl-CoA. Acetyl adenylate + CoA <=> AMP + Acetyl-CoA (R00236, EC 6.2.1.1). Catalysed by acetyl-CoA synthetase: acs.
  alpha-D-Ribose 1,2-cyclic phosphate 5-phosphate <=> D-Ribose 1,5-bisphosphate. alpha-D-Ribose 1,2-cyclic phosphate 5-phosphate + H2O <=> D-Ribose 1,5-bisphosphate (R10205, EC 3.1.4.55). Catalysed by phosphoribosyl 1,2-cyclic phosphate phosphodiesterase: FIT61_03275.
  Pyruvate <=> Acetyl-CoA. Pyruvate + CoA + NAD+ <=> Acetyl-CoA + CO2 + NADH + H+ (R00209, EC 1.2.1.104). Catalysed by pyruvate dehydrogenase E1 component: aceE (FIT61_02405); dihydrolipoyl dehydrogenase: lpdA; pyruvate dehydrogenase E2 component (dihydrolipoyllysine-residue acetyltransferase): aceF (FIT61_02400).
  Oxaloacetate <=> L-Aspartate. L-Aspartate + H2O + Oxygen <=> Oxaloacetate + Ammonia + Hydrogen peroxide (R00357, EC 1.4.3.16). Catalysed by L-aspartate oxidase: nadB.
  2-Oxoglutarate <=> Succinyl-CoA. 2-Oxoglutarate + CoA + NAD+ <=> Succinyl-CoA + CO2 + NADH + H+ (R08549, EC 1.2.1.105). Catalysed by dihydrolipoyl dehydrogenase: lpdA.
  Itaconate <=> Itaconyl-CoA. ATP + Itaconate + CoA <=> ADP + Orthophosphate + Itaconyl-CoA (R02404, EC 6.2.1.5). Catalysed by succinyl-CoA synthetase alpha subunit: sucD; succinyl-CoA synthetase beta subunit: sucC.
  Xanthosine 5'-phosphate <=> Xanthosine. Xanthosine 5'-phosphate + H2O <=> Xanthosine + Orthophosphate (R02719, EC 3.1.3.5). Catalysed by 5'/3'-nucleotidase: surE.
  dGTP <=> dGMP. dGTP + H2O <=> dGMP + Diphosphate (R01855, EC 3.6.1.-). Catalysed by XTP/dITP diphosphohydrolase: rdgB (FIT61_00150).
  Deoxyguanosine <=> dGMP. dGMP + H2O <=> Deoxyguanosine + Orthophosphate (R01968, EC 3.1.3.5). Catalysed by 5'/3'-nucleotidase: surE.
  Tetrahydrofolate <=> 10-Formyltetrahydrofolate. 10-Formyltetrahydrofolate + H2O <=> Formate + Tetrahydrofolate (R00944, EC 3.5.1.10). Catalysed by formyltetrahydrofolate deformylase: purU (FIT61_00610).
  Adenosine <=> Adenine. Adenosine + Orthophosphate <=> Adenine + alpha-D-Ribose 1-phosphate (R01561, EC 2.4.2.1). Catalysed by purine-nucleoside/S-methyl-5'-thioadenosine phosphorylase / adenosine deaminase: pgeF.
  dAMP <=> Deoxyadenosine. dAMP + H2O <=> Deoxyadenosine + Orthophosphate (R02088, EC 3.1.3.5). Catalysed by 5'/3'-nucleotidase: surE.
  Dimethylallyl diphosphate <=> tRNA containing 6-isopentenyladenosine. Dimethylallyl diphosphate + tRNA adenine <=> Diphosphate + tRNA containing 6-isopentenyladenosine (R01122, EC 2.5.1.75). Catalysed by tRNA dimethylallyltransferase: miaA (FIT61_03190).
  CMP <=> Cytidine. CMP + H2O <=> Cytidine + Orthophosphate (R00511, EC 3.1.3.5). Catalysed by 5'/3'-nucleotidase: surE.
  CDP <=> CMP. ATP + CMP <=> ADP + CDP (R00512, EC 2.7.4.25). Catalysed by CMP/dCMP kinase: FIT61_03955.
  Chitobiose <=> N-Acetyl-D-glucosamine. Chitobiose + H2O <=> 2 N-Acetyl-D-glucosamine (R00022, EC 3.2.1.52). Catalysed by beta-N-acetylhexosaminidase: nagZ (FIT61_04660).
  alpha-D-Ribose 1-phosphate <=> D-Ribose 5-phosphate (R01057, EC 5.4.2.2). Catalysed by phosphomannomutase / phosphoglucomutase: FIT61_04135.
  UMP <=> Uridine. UMP + H2O <=> Uridine + Orthophosphate (R00963, EC 3.1.3.5). Catalysed by 5'/3'-nucleotidase: surE.
  UMP <=> Uracil. UMP + Diphosphate <=> Uracil + 5-Phospho-alpha-D-ribose 1-diphosphate (R00966, EC 2.4.2.9). Catalysed by pyrimidine operon attenuation protein / uracil phosphoribosyltransferase: pyrR (FIT61_04895).
  Menaquinone <=> Menaquinol. Menaquinone + H+ + NADH <=> Menaquinol + NAD+ (R02964, EC 1.6.5.2). Catalysed by NAD(P)H dehydrogenase (quinone): wrbA (FIT61_04615).
  2-Polyprenyl-6-methoxy-1,4-benzoquinone <=> 2-Polyprenyl-3-methyl-6-methoxy-1,4-benzoquinone. 2-Polyprenyl-6-methoxy-1,4-benzoquinone + S-Adenosyl-L-methionine <=> 2-Polyprenyl-3-methyl-6-methoxy-1,4-benzoquinone + S-Adenosyl-L-homocysteine (R08774). Catalysed by demethylmenaquinone methyltransferase / 2-methoxy-6-polyprenyl-1,4-benzoquinol methylase: FIT61_01905.
  meso-2,6-Diaminoheptanedioate <=> UDP-N-acetylmuramoyl-L-alanyl-gamma-D-glutamyl-meso-2,6-diaminopimelate. ATP + UDP-N-acetylmuramoyl-L-alanyl-D-glutamate + meso-2,6-Diaminoheptanedioate <=> ADP + Orthophosphate + UDP-N-acetylmuramoyl-L-alanyl-gamma-D-glutamyl-meso-2,6-diaminopimelate (R02788, EC 6.3.2.13). Catalysed by UDP-N-acetylmuramoyl-L-alanyl-D-glutamate--2,6-diaminopimelate ligase: FIT61_01315.
  Undecaprenyl-diphospho-N-acetylmuramoyl-L-alanyl-D-glutamyl-meso-2,6-diaminopimeloyl-D-alanyl-D-alanine <=> Undecaprenyl-diphospho-N-acetylmuramoyl-(N-acetylglucosamine)-L-alanyl-D-glutamyl-meso-2,6-diaminopimeloyl-D-alanyl-D-alanine. Undecaprenyl-diphospho-N-acetylmuramoyl-L-alanyl-D-glutamyl-meso-2,6-diaminopimeloyl-D-alanyl-D-alanine + UDP-N-acetyl-alpha-D-glucosamine <=> Undecaprenyl-diphospho-N-acetylmuramoyl-(N-acetylglucosamine)-L-alanyl-D-glutamyl-meso-2,6-diaminopimeloyl-D-alanyl-D-alanine + UDP (R05032, EC 2.4.1.227). Catalysed by UDP-N-acetylglucosamine--N-acetylmuramyl-(pentapeptide) pyrophosphoryl-undecaprenol N-acetylglucosamine transferase: murG (FIT61_01340).
  Nicotinate D-ribonucleotide <=> Nicotinate D-ribonucleoside. Nicotinate D-ribonucleotide + H2O <=> Nicotinate D-ribonucleoside + Orthophosphate (R03346, EC 3.1.3.5). Catalysed by 5'/3'-nucleotidase: surE.
  dCDP <=> dCMP. ATP + dCMP <=> ADP + dCDP (R01665, EC 2.7.4.25). Catalysed by CMP/dCMP kinase: FIT61_03955.
  L-Alanine <=> D-Alanine (R00401, EC 5.1.1.1). Catalysed by alanine racemase: alr (FIT61_03480).
  Formate <=> CO2. Formate + NAD+ <=> H+ + CO2 + NADH (R00519, EC 1.17.1.9). Catalysed by formate dehydrogenase subunit gamma: FIT61_01220.
  Thymidine <=> dTMP. dTMP + H2O <=> Thymidine + Orthophosphate (R01569, EC 3.1.3.5). Catalysed by 5'/3'-nucleotidase: surE.
  7,8-Diaminononanoate <=> 8-Amino-7-(carboxyamino)nonanoate. 7,8-Diaminononanoate + CO2 <=> 8-Amino-7-(carboxyamino)nonanoate (R12933, EC 6.3.3.3). Catalysed by dethiobiotin synthetase: bioD.
  O-Acetyl-L-serine <=> S-Sulfo-L-cysteine. O-Acetyl-L-serine + Thiosulfate <=> S-Sulfo-L-cysteine + Acetate (R03132, EC 2.5.1.144). Catalysed by S-sulfo-L-cysteine synthase (O-acetyl-L-serine-dependent): cysM (FIT61_04685).
  Molybdoenzyme molybdenum cofactor <=> Guanylyl molybdenum cofactor. Molybdoenzyme molybdenum cofactor + GTP <=> Guanylyl molybdenum cofactor + Diphosphate (R11581, EC 2.7.7.77). Catalysed by molybdenum cofactor guanylyltransferase: mobA (FIT61_01205).
  Propanoate <=> Propanoyl-CoA. ATP + Propanoate + CoA <=> AMP + Diphosphate + Propanoyl-CoA (R00925, EC 6.2.1.1). Catalysed by acetyl-CoA synthetase: acs.
  sn-Glycerol 3-phosphate <=> 1-Acyl-sn-glycerol 3-phosphate. Acyl phosphate + sn-Glycerol 3-phosphate <=> 1-Acyl-sn-glycerol 3-phosphate + Orthophosphate (R12241, EC 2.3.1.275). Catalysed by acyl phosphate:glycerol-3-phosphate acyltransferase: plsY (FIT61_00995).
  1,2-Diacyl-sn-glycerol <=> Phosphatidate. ATP + 1,2-Diacyl-sn-glycerol <=> ADP + Phosphatidate (R02240, EC 2.7.1.107). Catalysed by diacylglycerol kinase (ATP): FIT61_02170.
  CDP-diacylglycerol <=> Phosphatidylglycerophosphate. CDP-diacylglycerol + sn-Glycerol 3-phosphate <=> CMP + Phosphatidylglycerophosphate (R01801, EC 2.7.8.5). Catalysed by CDP-diacylglycerol---glycerol-3-phosphate 3-phosphatidyltransferase: pgsA (FIT61_04585).
  Cardiolipin <=> Phosphatidylglycerol. 2 Phosphatidylglycerol <=> Cardiolipin + Glycerol (R07390, EC 2.7.8.-). Catalysed by cardiolipin synthase A/B: clsB (FIT61_01125).
  Cys-Gly <=> Glycine + L-Cysteine. Cys-Gly + H2O <=> L-Cysteine + Glycine (R00899, EC 3.4.11.1). Catalysed by leucyl aminopeptidase: FIT61_06105.
  R-S-Cysteinylglycine <=> S-Substituted L-cysteine. R-S-Cysteinylglycine + H2O <=> S-Substituted L-cysteine + Glycine (R04951, EC 3.4.11.1). Catalysed by leucyl aminopeptidase: FIT61_06105.
  Peptide <=> L-Proline. Peptide + H2O <=> L-Proline + Peptide (R00135, EC 3.4.11.5). Catalysed by proline iminopeptidase: pip (FIT61_01160).
  4-Hydroxy-2-oxoglutarate <=> Glyoxylate. 4-Hydroxy-2-oxoglutarate <=> Pyruvate + Glyoxylate (R00470, EC 4.1.3.42). Catalysed by 2-dehydro-3-deoxyphosphogluconate aldolase / (4S)-4-hydroxy-2-oxoglutarate aldolase: eda.
  ITP <=> IMP. ITP + H2O <=> IMP + Diphosphate (R00720, EC 3.6.1.66). Catalysed by XTP/dITP diphosphohydrolase: rdgB.
  ITP <=> IDP. ATP + IDP <=> ADP + ITP (R00722, EC 2.7.4.6). Catalysed by nucleoside-diphosphate kinase: FIT61_02815.
  Deoxycytidine <=> dCMP. dCMP + H2O <=> Deoxycytidine + Orthophosphate (R01664, EC 3.1.3.5). Catalysed by 5'/3'-nucleotidase: surE.
  (R)-S-Lactoylglutathione <=> (R)-Lactate. (R)-S-Lactoylglutathione + H2O <=> Glutathione + (R)-Lactate (R01736, EC 3.1.2.6). Catalysed by hydroxyacylglutathione hydrolase: gloB (FIT61_03105).
  Nicotinamide-beta-riboside <=> Nicotinamide D-ribonucleotide. Nicotinamide D-ribonucleotide + H2O <=> Nicotinamide-beta-riboside + Orthophosphate (R02323, EC 3.1.3.5). Catalysed by 5'/3'-nucleotidase: surE.
  Nicotinamide D-ribonucleotide <=> NAD+. ATP + Nicotinamide D-ribonucleotide <=> Diphosphate + NAD+ (R00137, EC 2.7.7.18). Catalysed by nicotinate-nucleotide adenylyltransferase: nadD.
  Deoxyuridine <=> dUMP. dUMP + H2O <=> Deoxyuridine + Orthophosphate (R02102, EC 3.1.3.5). Catalysed by 5'/3'-nucleotidase: surE.
  (R)-S-Lactoylglutathione <=> Methylglyoxal. (R)-S-Lactoylglutathione <=> Glutathione + Methylglyoxal (R02530, EC 4.4.1.5). Catalysed by lactoylglutathione lyase: gloA (FIT61_01960).
  3-Oxoacyl-[acyl-carrier protein] <=> (3R)-3-Hydroxyacyl-[acyl-carrier protein]. (3R)-3-Hydroxyacyl-[acyl-carrier protein] + NADP+ <=> 3-Oxoacyl-[acyl-carrier protein] + NADPH + H+ (R02767, EC 1.1.1.100). Catalysed by 3-oxoacyl-[acyl-carrier protein] reductase: fabG.
  (3R)-3-Hydroxyacyl-[acyl-carrier protein] <=> trans-2,3-Dehydroacyl-[acyl-carrier protein]. (3R)-3-Hydroxyacyl-[acyl-carrier protein] <=> trans-2,3-Dehydroacyl-[acyl-carrier protein] + H2O (R10208, EC 4.2.1.59). Catalysed by 3-hydroxyacyl-[acyl-carrier protein] dehydratase / trans-2-decenoyl-[acyl-carrier protein] isomerase: fabA; 3-hydroxyacyl-[acyl-carrier-protein] dehydratase: fabZ.
  UDP-N-acetylmuramoyl-L-alanine <=> UDP-N-acetylmuramoyl-L-alanyl-D-glutamate. ATP + UDP-N-acetylmuramoyl-L-alanine + D-Glutamate <=> ADP + Orthophosphate + UDP-N-acetylmuramoyl-L-alanyl-D-glutamate (R02783, EC 6.3.2.9). Catalysed by UDP-N-acetylmuramoylalanine--D-glutamate ligase: murD (FIT61_01330).
  MurAc(oyl-L-Ala-D-gamma-Glu-L-Lys-D-Ala-D-Ala)-diphospho-undecaprenol <=> Undecaprenyl-diphospho-N-acetylmuramoyl-(N-acetylglucosamine)-L-alanyl-gamma-D-glutamyl-L-lysyl-D-alanyl-D-alanine. MurAc(oyl-L-Ala-D-gamma-Glu-L-Lys-D-Ala-D-Ala)-diphospho-undecaprenol + UDP-N-acetyl-alpha-D-glucosamine <=> Undecaprenyl-diphospho-N-acetylmuramoyl-(N-acetylglucosamine)-L-alanyl-gamma-D-glutamyl-L-lysyl-D-alanyl-D-alanine + UDP (R05662, EC 2.4.1.227). Catalysed by UDP-N-acetylglucosamine--N-acetylmuramyl-(pentapeptide) pyrophosphoryl-undecaprenol N-acetylglucosamine transferase: murG.
  XTP <=> Xanthosine 5'-phosphate. XTP + H2O <=> Xanthosine 5'-phosphate + Diphosphate (R02720, EC 3.6.1.66). Catalysed by XTP/dITP diphosphohydrolase: rdgB.
  3'-AMP <=> Adenosine. 3'-AMP + H2O <=> Adenosine + Orthophosphate (R01562, EC 3.1.3.6). Catalysed by 5'/3'-nucleotidase: surE.
  3'-UMP <=> Uridine. 3'-UMP + H2O <=> Uridine + Orthophosphate (R01877, EC 3.1.3.6). Catalysed by 5'/3'-nucleotidase: surE.
  Carbamate <=> Carbamoyl phosphate. ATP + Carbamate <=> ADP + Carbamoyl phosphate (R01395, EC 6.3.5.5). Catalysed by carbamoyl-phosphate synthase large subunit: carB; carbamoyl-phosphate synthase small subunit: carA.
  Phylloquinone <=> Phylloquinol. Phylloquinone + NADH + H+ <=> Phylloquinol + NAD+ (R03816, EC 1.6.5.2). Catalysed by NAD(P)H dehydrogenase (quinone): wrbA.
  Glutaminyl-tRNA <=> L-Glutamyl-tRNA(Gln). Glutaminyl-tRNA + L-Glutamate + Orthophosphate + ADP <=> L-Glutamyl-tRNA(Gln) + L-Glutamine + ATP + H2O (R03905, EC 6.3.5.7). Catalysed by aspartyl-tRNA(Asn)/glutamyl-tRNA(Gln) amidotransferase subunit A: gatA (FIT61_00695); aspartyl-tRNA(Asn)/glutamyl-tRNA(Gln) amidotransferase subunit B: gatB (FIT61_00700); aspartyl-tRNA(Asn)/glutamyl-tRNA(Gln) amidotransferase subunit C: gatC (FIT61_00690).
  3'-CMP <=> Cytidine. 3'-CMP + H2O <=> Cytidine + Orthophosphate (R02370, EC 3.1.3.6). Catalysed by 5'/3'-nucleotidase: surE.
  Selenohomocysteine <=> L-Selenomethionine. Selenohomocysteine + 5-Methyltetrahydropteroyltri-L-glutamate <=> L-Selenomethionine + Tetrahydropteroyltri-L-glutamate (R09365, EC 2.1.1.13). Catalysed by 5-methyltetrahydrofolate--homocysteine methyltransferase: metH.
  L-Selenomethionine <=> Selenomethionyl-tRNA(Met). ATP + L-Selenomethionine + tRNA(Met) <=> AMP + Diphosphate + Selenomethionyl-tRNA(Met) (R04773, EC 6.1.1.10). Catalysed by methionyl-tRNA synthetase: metG (FIT61_03980).
  Guanosine 3'-phosphate <=> Guanosine. Guanosine 3'-phosphate + H2O <=> Guanosine + Orthophosphate (R02148, EC 3.1.3.6). Catalysed by 5'/3'-nucleotidase: surE.
  (S)-2-Aminobutanoate <=> 2-Oxobutanoate. (S)-2-Aminobutanoate + 2-Oxoglutarate <=> 2-Oxobutanoate + L-Glutamate (R10991, EC 2.6.1.42). Catalysed by branched-chain amino acid aminotransferase: FIT61_01730.
  (S)-2-Aminobutanoate <=> gamma-L-Glutamyl-L-2-aminobutyrate. ATP + L-Glutamate + (S)-2-Aminobutanoate <=> ADP + Orthophosphate + gamma-L-Glutamyl-L-2-aminobutyrate (R10993, EC 6.3.2.2). Catalysed by glutamate---cysteine ligase: gshA.
  gamma-L-Glutamyl-L-2-aminobutyrate <=> Ophthalmate. ATP + gamma-L-Glutamyl-L-2-aminobutyrate + Glycine <=> ADP + Orthophosphate + Ophthalmate (R10994, EC 6.3.2.3). Catalysed by glutathione synthase: gshB.
  Acyl-[acyl-carrier protein] <=> Acyl phosphate. Acyl-[acyl-carrier protein] + Orthophosphate <=> Acyl phosphate + Acyl-carrier protein (R12240, EC 2.3.1.274). Catalysed by phosphate acyltransferase: plsX (FIT61_03330).
  Acyl-[acyl-carrier protein] + Malonyl-[acyl-carrier protein] <=> 3-Oxoacyl-[acyl-carrier protein] + CO2 + Acyl-carrier protein (R02768, EC 2.3.1.179, 2.3.1.41). Catalysed by 3-oxoacyl-[acyl-carrier-protein] synthase I: fabB; 3-oxoacyl-[acyl-carrier-protein] synthase II: fabF.

Other genes on the map
  petA (FIT61_05925): ubiquinol-cytochrome c reductase iron-sulfur subunit [K00411; EC 7.1.1.8]
  atpB (FIT61_06680): F-type H+-transporting ATPase subunit a [K02108]
  atpE (FIT61_06675): F-type H+-transporting ATPase subunit c [K02110]
  atpD (FIT61_06650): F-type H+/Na+-transporting ATPase subunit beta [K02112; EC 7.1.2.2, 7.2.2.1]
  FIT61_06645: F0F1 ATP synthase subunit epsilon [K02114]
  atpG (FIT61_06655): F-type H+-transporting ATPase subunit gamma [K02115]
  ctaD (FIT61_05430): cytochrome c oxidase subunit I [K02274; EC 7.1.1.9]
  coxB (FIT61_05435): cytochrome c oxidase subunit II [K02275; EC 7.1.1.9]
  FIT61_05420: cytochrome c oxidase subunit 3 [K02276; EC 7.1.1.9]
  waaF (FIT61_02000): lipopolysaccharide heptosyltransferase II [K02843; EC 2.4.99.24]
  mtgA (FIT61_00860): peptidoglycan glycosyltransferase [K03814; EC 2.4.99.28]
  mrdA (FIT61_00670): penicillin-binding protein 2 [K05515; EC 3.4.16.4]
  FIT61_04080: VWA domain-containing protein [K16259]
  FIT61_02725: NAD(P)-dependent oxidoreductase [K28561; EC 1.-.-.-]

Modules complete in this genome
  Valine/isoleucine biosynthesis, pyruvate => valine / 2-oxobutanoate => isoleucine (M00019)
  Shikimate pathway, phosphoenolpyruvate + erythrose-4P => chorismate (M00022)
  Tryptophan biosynthesis, chorismate => tryptophan (M00023)
  Histidine biosynthesis, PRPP => histidine (M00026)
  Ornithine biosynthesis, glutamate => ornithine (M00028)
  De novo purine biosynthesis, PRPP + glutamine => IMP (M00048)
  Adenine ribonucleotide biosynthesis, IMP => ADP,ATP (M00049)
  CMP-KDO biosynthesis, ribulose-5P => CMP-KDO (M00063)
  ADP-LDmanHep biosynthesis, sedoheptulose-7P => ADP-LDmanHep (M00064)
  Citrate cycle, first carbon oxidation, oxaloacetate => 2-oxoglutarate (M00010)
  Pentose phosphate pathway, oxidative phase, glucose-6P => ribulose-5P (M00006)
  Glutathione biosynthesis, glutamate => glutathione (M00118)
  Pentose phosphate pathway, non-oxidative phase, fructose-6P => ribose-5P (M00007)
  Entner-Doudoroff pathway, glucose-6P => glyceraldehyde-3P + pyruvate (M00008)
  Lysine biosynthesis, succinyl-DAP pathway, aspartate => lysine (M00016)
  Coenzyme A biosynthesis, pantothenate => CoA (M00120)
  Heme biosynthesis, plants and bacteria, glutamate => heme (M00121)
  Biotin biosynthesis, pimeloyl-ACP/CoA => biotin (M00123)
  Cytochrome bc1 complex respiratory unit (M00151)
  Cytochrome c oxidase, prokaryotes (M00155)
  Isoleucine biosynthesis, threonine => 2-oxobutanoate => isoleucine (M00570)
  Pimeloyl-ACP biosynthesis, BioC-BioH pathway, malonyl-ACP => pimeloyl-ACP (M00572)
  F-type ATPase, prokaryotes and chloroplasts (M00157)
  Pentose phosphate pathway, archaea, fructose-6P => ribose-5P (M00580)
  Leucine biosynthesis, 2-oxoisovalerate => 2-oxoisocaproate (M00432)
  Fatty acid biosynthesis, elongation (M00083)
  Pyruvate oxidation, pyruvate => acetyl-CoA (M00307)
  Phosphatidylethanolamine (PE) biosynthesis, PA => PS => PE (M00093)
  Lipoic acid biosynthesis, plants and bacteria, octanoyl-ACP => dihydrolipoyl-E2/H (M00881)
  UDP-GlcNAc biosynthesis, prokaryotes, Fru-6P => UDP-GlcNAc (M00909)
  UDP-MurNAc biosynthesis, Fru-6P => UDP-MurNAc (M00995)
  PreQ1 biosynthesis, GTP => 7-Aminomethyl-7-deazaguanine (M00988)
